One subsystem of AGORA 1.03 Streptococcus salivarius JIM8777, a genome-scale metabolic model of Streptococcus salivarius JIM8777: 4 reactions and 4 genes.

- ATP + L-cysteine + 1-deoxy-D-xylulose 5-phosphate + L-tyrosine → 4-Hydroxy-benzyl alcohol + 4-Methyl-5-(2-phosphoethyl)-thiazole + L-alanine + AMP + CO2 + H2O + H+ + Diphosphate in the cytosol. thiazole phosphate synthesis, encoded by g.26457.CDS.1388 and unknown genes.
- ATP + Thiamin → AMP + H+ + Thiamine diphosphate in the cytosol. Thiamin Pyrophosphokinase (Ec 2.7.6.2), encoded by g.26457.CDS.1199.
- H2O + Thiamin → 4-Amino-5-hydroxymethyl-2-methylpyrimidine + 4-Methyl-5-(2-hydroxyethyl)-thiazole + H+ in the cytosol. thiaminase (EC 3.5.99.2), encoded by g.26457.CDS.736.
- ATP + Thiamin monophosphate → ADP + Thiamine diphosphate in the cytosol. thiamine-phosphate kinase (EC 2.7.4.16), encoded by g.26457.CDS.410.

Genes: g.26457.CDS.1388, g.26457.CDS.1199, g.26457.CDS.736, g.26457.CDS.410

Subsystem: Thiamine metabolism